One subsystem of Model Exported from COBRA Toolbox (hongzhonglu/yeast_GEM_multi_omics_analysis), a genome-scale metabolic model of Saccharomyces cerevisiae S288C: 10 reactions and 9 genes.

reaction | equation | compartment | EC | gene rule | PMID
4-amino-4-deoxychorismate synthase | chorismate + L-glutamine => 4-amino-4-deoxychorismate + L-glutamate | cytoplasm | - | ABZ1 [YNR033W] | -
4-aminobenzoate synthase | 4-amino-4-deoxychorismate => 4-aminobenzoate + H+ + pyruvate | cytoplasm | - | ABZ2 [YMR289W] | -
dihydrofolate synthase | 7,8-dihydropteroate + ATP + L-glutamate => ADP + dihydrofolic acid + H+ + phosphate | cytoplasm | - | FOL3 [YMR113W] | -
dihydrofolate reductase | dihydrofolic acid + H+ + NADPH => NADP(+) + THF | cytoplasm | - | DFR1 [YOR236W] | -
tetrahydrofolate:L-glutamate gamma-ligase (ADP-forming) | ATP + L-glutamate + THF <=> 5,6,7,8-tetrahydrofolyl-L-glutamic acid + ADP + H+ + phosphate | cytoplasm | - | RMA1 [YKL132C] or MET7 [YOR241W] | -
dihydroneopterin aldolase | 7,8-dihydroneopterin => 2-amino-6-(hydroxymethyl)-7,8-dihydropteridin-4-ol + glycolaldehyde | cytoplasm | - | FOL1 [YNL256W] | -
dihydropteroate synthase | 2-amino-6-(hydroxymethyl)-7,8-dihydropteridin-4-ol + 4-aminobenzoate => 7,8-dihydropteroate + H2O | cytoplasm | - | FOL1 [YNL256W] | -
GTP cyclohydrolase I | GTP + H2O => 7,8-dihydroneopterin 3'-triphosphate + formate + H+ | cytoplasm | - | FOL2 [YGR267C] | -
dihydroneopterin triphosphate pyrophosphatase | 7,8-dihydroneopterin 3'-triphosphate + H2O => 7,8-dihydroneopterin 3'-phosphate + diphosphate + H+ | cytoplasm | - | - | -
dihydroneopterin monophosphate dephosphorylase | 7,8-dihydroneopterin 3'-phosphate + H2O => 7,8-dihydroneopterin + phosphate | cytoplasm | - | GET3 [YDL100C] | -

Genes: ABZ1, ABZ2, DFR1, FOL3, FOL1, GET3, FOL2, RMA1, MET7

Subsystem: Folate biosynthesis